AUG15_reduced_model_CF_ZeLa_P2_Bio148 (LewisLabUCSD/iCHO3K): TRANSPORT, EXTRACELLULAR (part 4 of 6)
Organism: an organism or community that the file does not name
873 reactions and 202 genes.

440. Amino Acid-Polyamine-Organocation (APC) TCDB:2.A.3.8.1 (r1652)
   l-isoleucine [cytosol] + l-proline [extracellular space] <=> l-proline [cytosol] + l-isoleucine [extracellular space]
   Genes: Slc7a5 and Slc3a2

441. Amino Acid-Polyamine-Organocation (APC) TCDB:2.A.3.8.1 (r1659)
   l-isoleucine [cytosol] + l-valine [extracellular space] <=> l-valine [cytosol] + l-isoleucine [extracellular space]
   Genes: Slc7a5 and Slc3a2

442. Amino Acid-Polyamine-Organocation (APC) TCDB:2.A.3.8.1 (r1661)
   l-isoleucine [cytosol] + l-threonine [extracellular space] <=> l-threonine [cytosol] + l-isoleucine [extracellular space]
   Genes: Slc7a5 and Slc3a2

443. Amino Acid-Polyamine-Organocation (APC) TCDB:2.A.3.8.1 (r1662)
   l-isoleucine [cytosol] + l-homoserine [extracellular space] <=> l-homoserine [cytosol] + l-isoleucine [extracellular space]
   Genes: Slc7a5 and Slc3a2

444. Amino Acid-Polyamine-Organocation (APC) TCDB:2.A.3.8.1 (r1595)
   l-homoserine [cytosol] + l-serine [extracellular space] <=> l-serine [cytosol] + l-homoserine [extracellular space]
   Genes: Slc7a5

445. Amino Acid-Polyamine-Organocation (APC) TCDB:2.A.3.8.1 (r1606)
   l-homoserine [cytosol] + l-methionine [extracellular space] <=> l-methionine [cytosol] + l-homoserine [extracellular space]
   Genes: Slc7a5

446. Amino Acid-Polyamine-Organocation (APC) TCDB:2.A.3.8.1 (r1616)
   l-homoserine [cytosol] + l-tryptophan [extracellular space] <=> l-tryptophan [cytosol] + l-homoserine [extracellular space]
   Genes: Slc7a5

447. Amino Acid-Polyamine-Organocation (APC) TCDB:2.A.3.8.1 (r1625)
   l-homoserine [cytosol] + l-phenylalanine [extracellular space] <=> l-phenylalanine [cytosol] + l-homoserine [extracellular space]
   Genes: Slc7a5

448. Amino Acid-Polyamine-Organocation (APC) TCDB:2.A.3.8.1 (r1633)
   l-homoserine [cytosol] + l-tyrosine [extracellular space] <=> l-tyrosine [cytosol] + l-homoserine [extracellular space]
   Genes: Slc7a5

449. Amino Acid-Polyamine-Organocation (APC) TCDB:2.A.3.8.1 (r1646)
   l-homoserine [cytosol] + l-leucine [extracellular space] <=> l-leucine [cytosol] + l-homoserine [extracellular space]
   Genes: Slc7a5 and Slc3a2

450. Amino Acid-Polyamine-Organocation (APC) TCDB:2.A.3.8.1 (r1651)
   l-homoserine [cytosol] + l-proline [extracellular space] <=> l-proline [cytosol] + l-homoserine [extracellular space]
   Genes: Slc7a5 and Slc3a2

451. Amino Acid-Polyamine-Organocation (APC) TCDB:2.A.3.8.1 (r1658)
   l-homoserine [cytosol] + l-valine [extracellular space] <=> l-valine [cytosol] + l-homoserine [extracellular space]
   Genes: Slc7a5 and Slc3a2

452. Amino Acid-Polyamine-Organocation (APC) TCDB:2.A.3.8.1 (r1660)
   l-homoserine [cytosol] + l-threonine [extracellular space] <=> l-threonine [cytosol] + l-homoserine [extracellular space]
   Genes: Slc7a5 and Slc3a2

453. Y+LAT2 Utilized transport (r1885)
   l-serine [cytosol] + sodium [extracellular space] + l-homoserine [extracellular space] => l-homoserine [cytosol] + sodium [cytosol] + l-serine [extracellular space]
   Genes: Slc7a6 and Slc3a2

454. Y+LAT2 Utilized transport (r1730)
   l-homoserine [cytosol] + sodium [extracellular space] + l-serine [extracellular space] => l-serine [cytosol] + sodium [cytosol] + l-homoserine [extracellular space]
   Genes: Slc7a6 and Slc3a2

455. Y+LAT2 Utilized transport (r1886)
   l-methionine [cytosol] + sodium [extracellular space] + l-homoserine [extracellular space] => l-homoserine [cytosol] + sodium [cytosol] + l-methionine [extracellular space]
   Genes: Slc7a6 and Slc3a2

456. Y+LAT2 Utilized transport (r1745)
   l-homoserine [cytosol] + sodium [extracellular space] + l-methionine [extracellular space] => l-methionine [cytosol] + sodium [cytosol] + l-homoserine [extracellular space]
   Genes: Slc7a6 and Slc3a2

457. Y+LAT2 Utilized transport (r1887)
   l-tryptophan [cytosol] + sodium [extracellular space] + l-homoserine [extracellular space] => l-homoserine [cytosol] + sodium [cytosol] + l-tryptophan [extracellular space]
   Genes: Slc7a6 and Slc3a2

458. Y+LAT2 Utilized transport (r1760)
   l-homoserine [cytosol] + sodium [extracellular space] + l-tryptophan [extracellular space] => l-tryptophan [cytosol] + sodium [cytosol] + l-homoserine [extracellular space]
   Genes: Slc7a6 and Slc3a2

459. Y+LAT2 Utilized transport (r1888)
   l-phenylalanine [cytosol] + sodium [extracellular space] + l-homoserine [extracellular space] => l-homoserine [cytosol] + sodium [cytosol] + l-phenylalanine [extracellular space]
   Genes: Slc7a6 and Slc3a2

460. Y+LAT2 Utilized transport (r1775)
   l-homoserine [cytosol] + sodium [extracellular space] + l-phenylalanine [extracellular space] => l-phenylalanine [cytosol] + sodium [cytosol] + l-homoserine [extracellular space]
   Genes: Slc7a6 and Slc3a2

461. Y+LAT2 Utilized transport (r1889)
   l-tyrosine [cytosol] + sodium [extracellular space] + l-homoserine [extracellular space] => l-homoserine [cytosol] + sodium [cytosol] + l-tyrosine [extracellular space]
   Genes: Slc7a6 and Slc3a2

462. Y+LAT2 Utilized transport (r1790)
   l-homoserine [cytosol] + sodium [extracellular space] + l-tyrosine [extracellular space] => l-tyrosine [cytosol] + sodium [cytosol] + l-homoserine [extracellular space]
   Genes: Slc7a6 and Slc3a2

463. Y+LAT2 Utilized transport (r1891)
   l-leucine [cytosol] + sodium [extracellular space] + l-homoserine [extracellular space] => l-homoserine [cytosol] + l-leucine [extracellular space] + sodium [cytosol]
   Genes: Slc7a6 and Slc3a2

464. Y+LAT2 Utilized transport (r1820)
   l-homoserine [cytosol] + l-leucine [extracellular space] + sodium [extracellular space] => l-leucine [cytosol] + sodium [cytosol] + l-homoserine [extracellular space]
   Genes: Slc7a6 and Slc3a2

465. Y+LAT2 Utilized transport (r1892)
   l-proline [cytosol] + sodium [extracellular space] + l-homoserine [extracellular space] => l-homoserine [cytosol] + sodium [cytosol] + l-proline [extracellular space]
   Genes: Slc7a6 and Slc3a2

466. Y+LAT2 Utilized transport (r1835)
   l-homoserine [cytosol] + sodium [extracellular space] + l-proline [extracellular space] => l-proline [cytosol] + sodium [cytosol] + l-homoserine [extracellular space]
   Genes: Slc7a6 and Slc3a2

467. Y+LAT2 Utilized transport (r1894)
   l-valine [cytosol] + sodium [extracellular space] + l-homoserine [extracellular space] => l-homoserine [cytosol] + sodium [cytosol] + l-valine [extracellular space]
   Genes: Slc7a6 and Slc3a2

468. Y+LAT2 Utilized transport (r1865)
   l-homoserine [cytosol] + sodium [extracellular space] + l-valine [extracellular space] => l-valine [cytosol] + sodium [cytosol] + l-homoserine [extracellular space]
   Genes: Slc7a6 and Slc3a2

469. Y+LAT2 Utilized transport (r1895)
   l-threonine [cytosol] + sodium [extracellular space] + l-homoserine [extracellular space] => l-homoserine [cytosol] + sodium [cytosol] + l-threonine [extracellular space]
   Genes: Slc7a6 and Slc3a2

470. Y+LAT2 Utilized transport (r1880)
   l-homoserine [cytosol] + sodium [extracellular space] + l-threonine [extracellular space] => l-threonine [cytosol] + sodium [cytosol] + l-homoserine [extracellular space]
   Genes: Slc7a6 and Slc3a2

471. Y+LAT2 Utilized transport (r1896)
   l-isoleucine [cytosol] + sodium [extracellular space] + l-homoserine [extracellular space] => l-homoserine [cytosol] + sodium [cytosol] + l-isoleucine [extracellular space]
   Genes: Slc7a6 and Slc3a2

472. Y+LAT2 Utilized transport (r1911)
   l-homoserine [cytosol] + sodium [extracellular space] + l-isoleucine [extracellular space] => l-isoleucine [cytosol] + sodium [cytosol] + l-homoserine [extracellular space]
   Genes: Slc7a6 and Slc3a2

473. Y+LAT2 Utilized transport (r1982)
   l-lysinium(1+) [cytosol] + sodium [extracellular space] + l-homoserine [extracellular space] => l-homoserine [cytosol] + sodium [cytosol] + l-lysinium(1+) [extracellular space]
   Genes: Slc7a6 and Slc3a2

474. Amino Acid-Polyamine-Organocation (APC) TCDB:2.A.3.8.15 (r2006)
   l-homoserine [cytosol] + l-lysinium(1+) [extracellular space] => l-lysinium(1+) [cytosol] + l-homoserine [extracellular space]
   Genes: (Slc7a6 or Slc7a9) and Slc3a2

475. Y+LAT2 Utilized transport (r1984)
   ornithine [cytosol] + sodium [extracellular space] + l-homoserine [extracellular space] => ornithine [extracellular space] + l-homoserine [cytosol] + sodium [cytosol]
   Genes: Slc7a6 and Slc3a2

476. Amino Acid-Polyamine-Organocation (APC) TCDB:2.A.3.8.15 (r2022)
   l-homoserine [cytosol] + l-argininium(1+) [extracellular space] => l-argininium(1+) [cytosol] + l-homoserine [extracellular space]
   Genes: (Slc7a6 or Slc7a9) and Slc3a2

477. Y+LAT2 Utilized transport (r1985)
   l-histidine [cytosol] + sodium [extracellular space] + l-homoserine [extracellular space] => l-homoserine [cytosol] + sodium [cytosol] + l-histidine [extracellular space]
   Genes: Slc7a6 and Slc3a2

478. Amino Acid-Polyamine-Organocation (APC) TCDB:2.A.3.8.15 (r2044)
   l-methionine [cytosol] + l-histidine [extracellular space] => l-histidine [cytosol] + l-methionine [extracellular space]
   Genes: (Slc7a6 or Slc7a9) and Slc3a2

479. Y+LAT2 Utilized transport (r1920)
   l-histidine [cytosol] + sodium [extracellular space] + l-alanine [extracellular space] => l-alanine [cytosol] + sodium [cytosol] + l-histidine [extracellular space]
   Genes: Slc7a6 and Slc3a2

480. Amino Acid-Polyamine-Organocation (APC) TCDB:2.A.3.8.15 (r2045)
   l-tryptophan [cytosol] + l-histidine [extracellular space] => l-histidine [cytosol] + l-tryptophan [extracellular space]
   Genes: (Slc7a6 or Slc7a9) and Slc3a2

481. Y+LAT2 Utilized transport (r1930)
   l-histidine [cytosol] + sodium [extracellular space] + l-serine [extracellular space] => l-serine [cytosol] + sodium [cytosol] + l-histidine [extracellular space]
   Genes: Slc7a6 and Slc3a2

482. Amino Acid-Polyamine-Organocation (APC) TCDB:2.A.3.8.15 (r2047)
   l-tyrosine [cytosol] + l-histidine [extracellular space] => l-histidine [cytosol] + l-tyrosine [extracellular space]
   Genes: (Slc7a6 or Slc7a9) and Slc3a2

483. Y+LAT2 Utilized transport (r1935)
   l-histidine [cytosol] + sodium [extracellular space] + l-methionine [extracellular space] => l-methionine [cytosol] + sodium [cytosol] + l-histidine [extracellular space]
   Genes: Slc7a6 and Slc3a2

484. Amino Acid-Polyamine-Organocation (APC) TCDB:2.A.3.8.15 (r2049)
   l-leucine [cytosol] + l-histidine [extracellular space] => l-histidine [cytosol] + l-leucine [extracellular space]
   Genes: (Slc7a6 or Slc7a9) and Slc3a2

485. Y+LAT2 Utilized transport (r1940)
   l-histidine [cytosol] + sodium [extracellular space] + l-tryptophan [extracellular space] => l-tryptophan [cytosol] + sodium [cytosol] + l-histidine [extracellular space]
   Genes: Slc7a6 and Slc3a2

486. Amino Acid-Polyamine-Organocation (APC) TCDB:2.A.3.8.15 (r2050)
   l-proline [cytosol] + l-histidine [extracellular space] => l-histidine [cytosol] + l-proline [extracellular space]
   Genes: (Slc7a6 or Slc7a9) and Slc3a2

487. Y+LAT2 Utilized transport (r1945)
   l-histidine [cytosol] + sodium [extracellular space] + l-phenylalanine [extracellular space] => l-phenylalanine [cytosol] + sodium [cytosol] + l-histidine [extracellular space]
   Genes: Slc7a6 and Slc3a2

488. Amino Acid-Polyamine-Organocation (APC) TCDB:2.A.3.8.15 (r2052)
   l-valine [cytosol] + l-histidine [extracellular space] => l-histidine [cytosol] + l-valine [extracellular space]
   Genes: (Slc7a6 or Slc7a9) and Slc3a2

489. Y+LAT2 Utilized transport (r1950)
   l-histidine [cytosol] + sodium [extracellular space] + l-tyrosine [extracellular space] => l-tyrosine [cytosol] + sodium [cytosol] + l-histidine [extracellular space]
   Genes: Slc7a6 and Slc3a2

490. Amino Acid-Polyamine-Organocation (APC) TCDB:2.A.3.8.15 (r2053)
   l-threonine [cytosol] + l-histidine [extracellular space] => l-histidine [cytosol] + l-threonine [extracellular space]
   Genes: (Slc7a6 or Slc7a9) and Slc3a2

491. Y+LAT2 Utilized transport (r1960)
   l-histidine [cytosol] + l-leucine [extracellular space] + sodium [extracellular space] => l-leucine [cytosol] + sodium [cytosol] + l-histidine [extracellular space]
   Genes: Slc7a6 and Slc3a2

492. Amino Acid-Polyamine-Organocation (APC) TCDB:2.A.3.8.15 (r2054)
   l-homoserine [cytosol] + l-histidine [extracellular space] => l-histidine [cytosol] + l-homoserine [extracellular space]
   Genes: (Slc7a6 or Slc7a9) and Slc3a2

493. Y+LAT2 Utilized transport (r1965)
   l-histidine [cytosol] + sodium [extracellular space] + l-proline [extracellular space] => l-proline [cytosol] + sodium [cytosol] + l-histidine [extracellular space]
   Genes: Slc7a6 and Slc3a2

494. Amino Acid-Polyamine-Organocation (APC) TCDB:2.A.3.8.15 (r2055)
   l-isoleucine [cytosol] + l-histidine [extracellular space] => l-histidine [cytosol] + l-isoleucine [extracellular space]
   Genes: (Slc7a6 or Slc7a9) and Slc3a2

495. Y+LAT2 Utilized transport (r1975)
   l-histidine [cytosol] + sodium [extracellular space] + l-valine [extracellular space] => l-valine [cytosol] + sodium [cytosol] + l-histidine [extracellular space]
   Genes: Slc7a6 and Slc3a2

496. transport of L-Valine by LAT1 in association with 4F2hc, across the apical surface of the memebranes and Amino Acid-Polyamine-Organocation (APC) TCDB:2.A.3.8.1 (VALLAT1tc)
   l-leucine [cytosol] + l-valine [extracellular space] <=> l-valine [cytosol] + l-leucine [extracellular space]
   Genes: Slc7a5 and Slc3a2

497. L-leucine transport in via sodium symport (LEUt4)
   l-leucine [extracellular space] + sodium [extracellular space] => l-leucine [cytosol] + sodium [cytosol]
   Genes: Slc38a2

498. L-leucine transport in via sodium symport - reversible (LEUt4rev)
   l-leucine [extracellular space] + sodium [extracellular space] <=> l-leucine [cytosol] + sodium [cytosol]
   Genes: Slc6a15 or Slc6a17 or (Slc6a19 and Cltrn) or (Slc6a19 and Ace2)

499. Amino Acid-Polyamine-Organocation (APC) TCDB:2.A.3.8.1 (r1590)
   l-leucine [cytosol] + l-serine [extracellular space] <=> l-serine [cytosol] + l-leucine [extracellular space]
   Genes: Slc7a5

500. Amino Acid-Polyamine-Organocation (APC) TCDB:2.A.3.8.1 (r1611)
   l-leucine [cytosol] + l-tryptophan [extracellular space] <=> l-tryptophan [cytosol] + l-leucine [extracellular space]
   Genes: Slc7a5

501. Amino Acid-Polyamine-Organocation (APC) TCDB:2.A.3.8.1 (r1628)
   l-leucine [cytosol] + l-tyrosine [extracellular space] <=> l-tyrosine [cytosol] + l-leucine [extracellular space]
   Genes: Slc7a5

502. Amino Acid-Polyamine-Organocation (APC) TCDB:2.A.3.8.1 (r1642)
   l-proline [cytosol] + l-leucine [extracellular space] <=> l-leucine [cytosol] + l-proline [extracellular space]
   Genes: Slc7a5 and Slc3a2

503. Amino Acid-Polyamine-Organocation (APC) TCDB:2.A.3.8.1 (r1645)
   l-threonine [cytosol] + l-leucine [extracellular space] <=> l-leucine [cytosol] + l-threonine [extracellular space]
   Genes: Slc7a5 and Slc3a2

504. Y+LAT2 Utilized transport (r1725)
   l-leucine [cytosol] + sodium [extracellular space] + l-serine [extracellular space] => l-serine [cytosol] + l-leucine [extracellular space] + sodium [cytosol]
   Genes: Slc7a6 and Slc3a2

505. Y+LAT2 Utilized transport (r1810)
   l-serine [cytosol] + l-leucine [extracellular space] + sodium [extracellular space] => l-leucine [cytosol] + sodium [cytosol] + l-serine [extracellular space]
   Genes: Slc7a6 and Slc3a2

506. Y+LAT2 Utilized transport (r1740)
   l-leucine [cytosol] + sodium [extracellular space] + l-methionine [extracellular space] => l-methionine [cytosol] + l-leucine [extracellular space] + sodium [cytosol]
   Genes: Slc7a6 and Slc3a2

507. Y+LAT2 Utilized transport (r1811)
   l-methionine [cytosol] + l-leucine [extracellular space] + sodium [extracellular space] => l-leucine [cytosol] + sodium [cytosol] + l-methionine [extracellular space]
   Genes: Slc7a6 and Slc3a2

508. Y+LAT2 Utilized transport (r1755)
   l-leucine [cytosol] + sodium [extracellular space] + l-tryptophan [extracellular space] => l-tryptophan [cytosol] + l-leucine [extracellular space] + sodium [cytosol]
   Genes: Slc7a6 and Slc3a2

509. Y+LAT2 Utilized transport (r1812)
   l-tryptophan [cytosol] + l-leucine [extracellular space] + sodium [extracellular space] => l-leucine [cytosol] + sodium [cytosol] + l-tryptophan [extracellular space]
   Genes: Slc7a6 and Slc3a2

510. Y+LAT2 Utilized transport (r1770)
   l-leucine [cytosol] + sodium [extracellular space] + l-phenylalanine [extracellular space] => l-phenylalanine [cytosol] + l-leucine [extracellular space] + sodium [cytosol]
   Genes: Slc7a6 and Slc3a2

511. Y+LAT2 Utilized transport (r1813)
   l-phenylalanine [cytosol] + l-leucine [extracellular space] + sodium [extracellular space] => l-leucine [cytosol] + sodium [cytosol] + l-phenylalanine [extracellular space]
   Genes: Slc7a6 and Slc3a2

512. Y+LAT2 Utilized transport (r1785)
   l-leucine [cytosol] + sodium [extracellular space] + l-tyrosine [extracellular space] => l-tyrosine [cytosol] + l-leucine [extracellular space] + sodium [cytosol]
   Genes: Slc7a6 and Slc3a2

513. Y+LAT2 Utilized transport (r1814)
   l-tyrosine [cytosol] + l-leucine [extracellular space] + sodium [extracellular space] => l-leucine [cytosol] + sodium [cytosol] + l-tyrosine [extracellular space]
   Genes: Slc7a6 and Slc3a2

514. Y+LAT2 Utilized transport (r1831)
   l-leucine [cytosol] + sodium [extracellular space] + l-proline [extracellular space] => l-proline [cytosol] + l-leucine [extracellular space] + sodium [cytosol]
   Genes: Slc7a6 and Slc3a2

515. Y+LAT2 Utilized transport (r1816)
   l-proline [cytosol] + l-leucine [extracellular space] + sodium [extracellular space] => l-leucine [cytosol] + sodium [cytosol] + l-proline [extracellular space]
   Genes: Slc7a6 and Slc3a2

516. Y+LAT2 Utilized transport (r1861)
   l-leucine [cytosol] + sodium [extracellular space] + l-valine [extracellular space] => l-valine [cytosol] + l-leucine [extracellular space] + sodium [cytosol]
   Genes: Slc7a6 and Slc3a2

517. Y+LAT2 Utilized transport (r1818)
   l-valine [cytosol] + l-leucine [extracellular space] + sodium [extracellular space] => l-leucine [cytosol] + sodium [cytosol] + l-valine [extracellular space]
   Genes: Slc7a6 and Slc3a2

518. Y+LAT2 Utilized transport (r1876)
   l-leucine [cytosol] + sodium [extracellular space] + l-threonine [extracellular space] => l-threonine [cytosol] + l-leucine [extracellular space] + sodium [cytosol]
   Genes: Slc7a6 and Slc3a2

519. Y+LAT2 Utilized transport (r1819)
   l-threonine [cytosol] + l-leucine [extracellular space] + sodium [extracellular space] => l-leucine [cytosol] + sodium [cytosol] + l-threonine [extracellular space]
   Genes: Slc7a6 and Slc3a2

520. Y+LAT2 Utilized transport (r1906)
   l-leucine [cytosol] + sodium [extracellular space] + l-isoleucine [extracellular space] => l-isoleucine [cytosol] + l-leucine [extracellular space] + sodium [cytosol]
   Genes: Slc7a6 and Slc3a2

521. Y+LAT2 Utilized transport (r1731)
   l-isoleucine [cytosol] + sodium [extracellular space] + l-serine [extracellular space] => l-serine [cytosol] + sodium [cytosol] + l-isoleucine [extracellular space]
   Genes: Slc7a6 and Slc3a2

522. Y+LAT2 Utilized transport (r1900)
   l-serine [cytosol] + sodium [extracellular space] + l-isoleucine [extracellular space] => l-isoleucine [cytosol] + sodium [cytosol] + l-serine [extracellular space]
   Genes: Slc7a6 and Slc3a2

523. Y+LAT2 Utilized transport (r1746)
   l-isoleucine [cytosol] + sodium [extracellular space] + l-methionine [extracellular space] => l-methionine [cytosol] + sodium [cytosol] + l-isoleucine [extracellular space]
   Genes: Slc7a6 and Slc3a2

524. Y+LAT2 Utilized transport (r1901)
   l-methionine [cytosol] + sodium [extracellular space] + l-isoleucine [extracellular space] => l-isoleucine [cytosol] + sodium [cytosol] + l-methionine [extracellular space]
   Genes: Slc7a6 and Slc3a2

525. Y+LAT2 Utilized transport (r1761)
   l-isoleucine [cytosol] + sodium [extracellular space] + l-tryptophan [extracellular space] => l-tryptophan [cytosol] + sodium [cytosol] + l-isoleucine [extracellular space]
   Genes: Slc7a6 and Slc3a2

526. Y+LAT2 Utilized transport (r1902)
   l-tryptophan [cytosol] + sodium [extracellular space] + l-isoleucine [extracellular space] => l-isoleucine [cytosol] + sodium [cytosol] + l-tryptophan [extracellular space]
   Genes: Slc7a6 and Slc3a2

527. Y+LAT2 Utilized transport (r1776)
   l-isoleucine [cytosol] + sodium [extracellular space] + l-phenylalanine [extracellular space] => l-phenylalanine [cytosol] + sodium [cytosol] + l-isoleucine [extracellular space]
   Genes: Slc7a6 and Slc3a2

528. Y+LAT2 Utilized transport (r1903)
   l-phenylalanine [cytosol] + sodium [extracellular space] + l-isoleucine [extracellular space] => l-isoleucine [cytosol] + sodium [cytosol] + l-phenylalanine [extracellular space]
   Genes: Slc7a6 and Slc3a2

529. Y+LAT2 Utilized transport (r1791)
   l-isoleucine [cytosol] + sodium [extracellular space] + l-tyrosine [extracellular space] => l-tyrosine [cytosol] + sodium [cytosol] + l-isoleucine [extracellular space]
   Genes: Slc7a6 and Slc3a2

530. Y+LAT2 Utilized transport (r1904)
   l-tyrosine [cytosol] + sodium [extracellular space] + l-isoleucine [extracellular space] => l-isoleucine [cytosol] + sodium [cytosol] + l-tyrosine [extracellular space]
   Genes: Slc7a6 and Slc3a2

531. Y+LAT2 Utilized transport (r1821)
   l-isoleucine [cytosol] + l-leucine [extracellular space] + sodium [extracellular space] => l-leucine [cytosol] + sodium [cytosol] + l-isoleucine [extracellular space]
   Genes: Slc7a6 and Slc3a2

532. Y+LAT2 Utilized transport (r1907)
   l-proline [cytosol] + sodium [extracellular space] + l-isoleucine [extracellular space] => l-isoleucine [cytosol] + sodium [cytosol] + l-proline [extracellular space]
   Genes: Slc7a6 and Slc3a2

533. Y+LAT2 Utilized transport (r1836)
   l-isoleucine [cytosol] + sodium [extracellular space] + l-proline [extracellular space] => l-proline [cytosol] + sodium [cytosol] + l-isoleucine [extracellular space]
   Genes: Slc7a6 and Slc3a2

534. Y+LAT2 Utilized transport (r1909)
   l-valine [cytosol] + sodium [extracellular space] + l-isoleucine [extracellular space] => l-isoleucine [cytosol] + sodium [cytosol] + l-valine [extracellular space]
   Genes: Slc7a6 and Slc3a2

535. Y+LAT2 Utilized transport (r1866)
   l-isoleucine [cytosol] + sodium [extracellular space] + l-valine [extracellular space] => l-valine [cytosol] + sodium [cytosol] + l-isoleucine [extracellular space]
   Genes: Slc7a6 and Slc3a2

536. Y+LAT2 Utilized transport (r1910)
   l-threonine [cytosol] + sodium [extracellular space] + l-isoleucine [extracellular space] => l-isoleucine [cytosol] + sodium [cytosol] + l-threonine [extracellular space]
   Genes: Slc7a6 and Slc3a2

537. Y+LAT2 Utilized transport (r1881)
   l-isoleucine [cytosol] + sodium [extracellular space] + l-threonine [extracellular space] => l-threonine [cytosol] + sodium [cytosol] + l-isoleucine [extracellular space]
   Genes: Slc7a6 and Slc3a2

538. Y+LAT2 Utilized transport (r1987)
   l-lysinium(1+) [cytosol] + sodium [extracellular space] + l-isoleucine [extracellular space] => l-isoleucine [cytosol] + sodium [cytosol] + l-lysinium(1+) [extracellular space]
   Genes: Slc7a6 and Slc3a2

539. Amino Acid-Polyamine-Organocation (APC) TCDB:2.A.3.8.15 (r2007)
   l-isoleucine [cytosol] + l-lysinium(1+) [extracellular space] => l-lysinium(1+) [cytosol] + l-isoleucine [extracellular space]
   Genes: (Slc7a6 or Slc7a9) and Slc3a2

540. Y+LAT2 Utilized transport (r1989)
   ornithine [cytosol] + sodium [extracellular space] + l-isoleucine [extracellular space] => ornithine [extracellular space] + l-isoleucine [cytosol] + sodium [cytosol]
   Genes: Slc7a6 and Slc3a2

541. Amino Acid-Polyamine-Organocation (APC) TCDB:2.A.3.8.15 (r2023)
   l-isoleucine [cytosol] + l-argininium(1+) [extracellular space] => l-argininium(1+) [cytosol] + l-isoleucine [extracellular space]
   Genes: (Slc7a6 or Slc7a9) and Slc3a2

542. Y+LAT2 Utilized transport (r1990)
   l-histidine [cytosol] + sodium [extracellular space] + l-isoleucine [extracellular space] => l-isoleucine [cytosol] + sodium [cytosol] + l-histidine [extracellular space]
   Genes: Slc7a6 and Slc3a2

543. Amino Acid-Polyamine-Organocation (APC) TCDB:2.A.3.8.15 (r2039)
   ornithine [extracellular space] + l-isoleucine [cytosol] => ornithine [cytosol] + l-isoleucine [extracellular space]
   Genes: (Slc7a6 or Slc7a9) and Slc3a2

544. Y+LAT2 Utilized transport (r1991)
   l-citrulline [cytosol] + sodium [extracellular space] + l-isoleucine [extracellular space] => l-isoleucine [cytosol] + sodium [cytosol] + l-citrulline [extracellular space]
   Genes: Slc7a6 and Slc3a2

545. Y+LAT2 Utilized transport (r1914)
   ornithine [cytosol] + glycine [extracellular space] + sodium [extracellular space] => ornithine [extracellular space] + glycine [cytosol] + sodium [cytosol]
   Genes: Slc7a6 and Slc3a2

546. Y+LAT1 Utilized transport (r1959)
   ornithine [cytosol] + l-leucine [extracellular space] + sodium [extracellular space] <=> ornithine [extracellular space] + l-leucine [cytosol] + sodium [cytosol]
   Genes: Slc7a7 and Slc3a2

547. Amino Acid-Polyamine-Organocation (APC) TCDB:2.A.3.8.15 (r2001)
   l-leucine [cytosol] + l-lysinium(1+) [extracellular space] => l-lysinium(1+) [cytosol] + l-leucine [extracellular space]
   Genes: (Slc7a6 or Slc7a9) and Slc3a2

548. Y+LAT2 Utilized transport (r1932)
   l-lysinium(1+) [cytosol] + sodium [extracellular space] + l-methionine [extracellular space] => l-methionine [cytosol] + sodium [cytosol] + l-lysinium(1+) [extracellular space]
   Genes: Slc7a6 and Slc3a2

549. Amino Acid-Polyamine-Organocation (APC) TCDB:2.A.3.8.15 (r1995)
   l-serine [cytosol] + l-lysinium(1+) [extracellular space] => l-lysinium(1+) [cytosol] + l-serine [extracellular space]
   Genes: (Slc7a6 or Slc7a9) and Slc3a2

550. Y+LAT2 Utilized transport (r1937)
   l-lysinium(1+) [cytosol] + sodium [extracellular space] + l-tryptophan [extracellular space] => l-tryptophan [cytosol] + sodium [cytosol] + l-lysinium(1+) [extracellular space]
   Genes: Slc7a6 and Slc3a2

551. Amino Acid-Polyamine-Organocation (APC) TCDB:2.A.3.8.15 (r1996)
   l-methionine [cytosol] + l-lysinium(1+) [extracellular space] => l-lysinium(1+) [cytosol] + l-methionine [extracellular space]
   Genes: (Slc7a6 or Slc7a9) and Slc3a2

552. Y+LAT2 Utilized transport (r1942)
   l-lysinium(1+) [cytosol] + sodium [extracellular space] + l-phenylalanine [extracellular space] => l-phenylalanine [cytosol] + sodium [cytosol] + l-lysinium(1+) [extracellular space]
   Genes: Slc7a6 and Slc3a2

553. Amino Acid-Polyamine-Organocation (APC) TCDB:2.A.3.8.15 (r1997)
   l-tryptophan [cytosol] + l-lysinium(1+) [extracellular space] => l-lysinium(1+) [cytosol] + l-tryptophan [extracellular space]
   Genes: (Slc7a6 or Slc7a9) and Slc3a2

554. Y+LAT2 Utilized transport (r1947)
   l-lysinium(1+) [cytosol] + sodium [extracellular space] + l-tyrosine [extracellular space] => l-tyrosine [cytosol] + sodium [cytosol] + l-lysinium(1+) [extracellular space]
   Genes: Slc7a6 and Slc3a2

555. Amino Acid-Polyamine-Organocation (APC) TCDB:2.A.3.8.15 (r1998)
   l-phenylalanine [cytosol] + l-lysinium(1+) [extracellular space] => l-lysinium(1+) [cytosol] + l-phenylalanine [extracellular space]
   Genes: (Slc7a6 or Slc7a9) and Slc3a2

556. Y+LAT2 Utilized transport (r1962)
   l-lysinium(1+) [cytosol] + sodium [extracellular space] + l-proline [extracellular space] => l-proline [cytosol] + sodium [cytosol] + l-lysinium(1+) [extracellular space]
   Genes: Slc7a6 and Slc3a2

557. Amino Acid-Polyamine-Organocation (APC) TCDB:2.A.3.8.15 (r1999)
   l-tyrosine [cytosol] + l-lysinium(1+) [extracellular space] => l-lysinium(1+) [cytosol] + l-tyrosine [extracellular space]
   Genes: (Slc7a6 or Slc7a9) and Slc3a2

558. Y+LAT2 Utilized transport (r1972)
   l-lysinium(1+) [cytosol] + sodium [extracellular space] + l-valine [extracellular space] => l-valine [cytosol] + sodium [cytosol] + l-lysinium(1+) [extracellular space]
   Genes: Slc7a6 and Slc3a2

559. Amino Acid-Polyamine-Organocation (APC) TCDB:2.A.3.8.15 (r2002)
   l-proline [cytosol] + l-lysinium(1+) [extracellular space] => l-lysinium(1+) [cytosol] + l-proline [extracellular space]
   Genes: (Slc7a6 or Slc7a9) and Slc3a2

560. Y+LAT2 Utilized transport (r1977)
   l-lysinium(1+) [cytosol] + sodium [extracellular space] + l-threonine [extracellular space] => l-threonine [cytosol] + sodium [cytosol] + l-lysinium(1+) [extracellular space]
   Genes: Slc7a6 and Slc3a2

561. Amino Acid-Polyamine-Organocation (APC) TCDB:2.A.3.8.15 (r2004)
   l-valine [cytosol] + l-lysinium(1+) [extracellular space] => l-lysinium(1+) [cytosol] + l-valine [extracellular space]
   Genes: (Slc7a6 or Slc7a9) and Slc3a2

562. L-valine transport in via sodium symport (VALt4)
   sodium [extracellular space] + l-valine [extracellular space] <=> l-valine [cytosol] + sodium [cytosol]
   Genes: Slc6a15 or Slc6a17 or Slc6a18 or Slc6a19

563. Amino Acid-Polyamine-Organocation (APC) TCDB:2.A.3.8.1 (r1593)
   l-valine [cytosol] + l-serine [extracellular space] <=> l-serine [cytosol] + l-valine [extracellular space]
   Genes: Slc7a5

564. L-serine/L-threonine Na-dependent exchange (Thr-L in) (THRSERNaEx)
   l-serine [cytosol] + sodium [extracellular space] + l-threonine [extracellular space] => l-threonine [cytosol] + sodium [cytosol] + l-serine [extracellular space]
   Genes: Slc1a5

565. L-serine via sodium symport (SERt4)
   sodium [extracellular space] + l-serine [extracellular space] => l-serine [cytosol] + sodium [cytosol]
   Genes: Slc38a1 or Slc38a2 or Slc38a4

566. Amino Acid-Polyamine-Organocation (APC) TCDB:2.A.3.8.1 (r1585)
   l-methionine [cytosol] + l-serine [extracellular space] <=> l-serine [cytosol] + l-methionine [extracellular space]
   Genes: Slc7a5

567. L-methionine transport in via sodium symport (METt4)
   sodium [extracellular space] + l-methionine [extracellular space] => l-methionine [cytosol] + sodium [cytosol]
   Genes: Slc38a1 or Slc38a2 or Slc38a4

568. L-methionine transport in via sodium symport, reversible (METt4rev)
   sodium [extracellular space] + l-methionine [extracellular space] <=> l-methionine [cytosol] + sodium [cytosol]
   Genes: Slc6a15 or (Slc6a19 and Cltrn) or (Slc6a19 and Ace2)

569. Amino Acid-Polyamine-Organocation (APC) TCDB:2.A.3.8.1 (r1597)
   l-tryptophan [cytosol] + l-methionine [extracellular space] <=> l-methionine [cytosol] + l-tryptophan [extracellular space]
   Genes: Slc7a5

570. Amino Acid-Polyamine-Organocation (APC) TCDB:2.A.3.8.1 (r1599)
   l-tyrosine [cytosol] + l-methionine [extracellular space] <=> l-methionine [cytosol] + l-tyrosine [extracellular space]
   Genes: Slc7a5

571. Amino Acid-Polyamine-Organocation (APC) TCDB:2.A.3.8.1 (r1602)
   l-proline [cytosol] + l-methionine [extracellular space] <=> l-methionine [cytosol] + l-proline [extracellular space]
   Genes: Slc7a5

572. Amino Acid-Polyamine-Organocation (APC) TCDB:2.A.3.8.1 (r1604)
   l-valine [cytosol] + l-methionine [extracellular space] <=> l-methionine [cytosol] + l-valine [extracellular space]
   Genes: Slc7a5

573. Amino Acid-Polyamine-Organocation (APC) TCDB:2.A.3.8.1 (r1605)
   l-threonine [cytosol] + l-methionine [extracellular space] <=> l-methionine [cytosol] + l-threonine [extracellular space]
   Genes: Slc7a5

574. Y+LAT2 Utilized transport (r1720)
   l-methionine [cytosol] + sodium [extracellular space] + l-serine [extracellular space] => l-serine [cytosol] + sodium [cytosol] + l-methionine [extracellular space]
   Genes: Slc7a6 and Slc3a2

575. Y+LAT2 Utilized transport (r1735)
   l-serine [cytosol] + sodium [extracellular space] + l-methionine [extracellular space] => l-methionine [cytosol] + sodium [cytosol] + l-serine [extracellular space]
   Genes: Slc7a6 and Slc3a2

576. Y+LAT2 Utilized transport (r1751)
   l-methionine [cytosol] + sodium [extracellular space] + l-tryptophan [extracellular space] => l-tryptophan [cytosol] + sodium [cytosol] + l-methionine [extracellular space]
   Genes: Slc7a6 and Slc3a2

577. Y+LAT2 Utilized transport (r1736)
   l-tryptophan [cytosol] + sodium [extracellular space] + l-methionine [extracellular space] => l-methionine [cytosol] + sodium [cytosol] + l-tryptophan [extracellular space]
   Genes: Slc7a6 and Slc3a2

578. Y+LAT2 Utilized transport (r1766)
   l-methionine [cytosol] + sodium [extracellular space] + l-phenylalanine [extracellular space] => l-phenylalanine [cytosol] + sodium [cytosol] + l-methionine [extracellular space]
   Genes: Slc7a6 and Slc3a2

579. Y+LAT2 Utilized transport (r1737)
   l-phenylalanine [cytosol] + sodium [extracellular space] + l-methionine [extracellular space] => l-methionine [cytosol] + sodium [cytosol] + l-phenylalanine [extracellular space]
   Genes: Slc7a6 and Slc3a2

580. Y+LAT2 Utilized transport (r1781)
   l-methionine [cytosol] + sodium [extracellular space] + l-tyrosine [extracellular space] => l-tyrosine [cytosol] + sodium [cytosol] + l-methionine [extracellular space]
   Genes: Slc7a6 and Slc3a2

581. Y+LAT2 Utilized transport (r1738)
   l-tyrosine [cytosol] + sodium [extracellular space] + l-methionine [extracellular space] => l-methionine [cytosol] + sodium [cytosol] + l-tyrosine [extracellular space]
   Genes: Slc7a6 and Slc3a2

582. Y+LAT2 Utilized transport (r1826)
   l-methionine [cytosol] + sodium [extracellular space] + l-proline [extracellular space] => l-proline [cytosol] + sodium [cytosol] + l-methionine [extracellular space]
   Genes: Slc7a6 and Slc3a2

583. Y+LAT2 Utilized transport (r1741)
   l-proline [cytosol] + sodium [extracellular space] + l-methionine [extracellular space] => l-methionine [cytosol] + sodium [cytosol] + l-proline [extracellular space]
   Genes: Slc7a6 and Slc3a2

584. Y+LAT2 Utilized transport (r1856)
   l-methionine [cytosol] + sodium [extracellular space] + l-valine [extracellular space] => l-valine [cytosol] + sodium [cytosol] + l-methionine [extracellular space]
   Genes: Slc7a6 and Slc3a2

585. Y+LAT2 Utilized transport (r1743)
   l-valine [cytosol] + sodium [extracellular space] + l-methionine [extracellular space] => l-methionine [cytosol] + sodium [cytosol] + l-valine [extracellular space]
   Genes: Slc7a6 and Slc3a2